One subsystem of SRR9205772.asm1 (Gibbons-Lab/2021_microbiome_course_data), a genome-scale metabolic model of an organism or community that the file does not name: 7 reactions and 6 genes.
The model file names no subsystems; reactions are grouped by the subsystem or pathway that their identifiers have in BiGG, VMH, KEGG or MetaCyc, so a group may be only a fragment of its pathway.

reaction | equation | compartment | EC | gene rule | PMID
Fatty acid  CoA ligase  hexadecanoate | ATP + CoA + Hexadecanoate (n-C16:0) -> AMP + Palmitoyl-CoA (n-C16:0CoA) + Diphosphate | cytosol | 6.2.1.3 | k141_122_125 or k141_22_12 or k141_22_59 or k141_23_9 or k141_5_43 or k141_88_88 | -
Fatty acid  CoA ligase  hexadecenoate | ATP + CoA + Hexadecenoate (n-C16:1) -> AMP + Hexadecenoyl-CoA (n-C16:1CoA) + Diphosphate | cytosol | - | k141_122_125 or k141_22_12 or k141_22_59 or k141_23_9 or k141_88_88 | -
Fatty acid  CoA ligase  octadecanoate | ATP + CoA + Octadecanoate (n-C18:0) -> AMP + Diphosphate + Stearoyl-CoA (n-C18:0CoA) | cytosol | 6.2.1.3 | k141_122_125 or k141_22_12 or k141_22_59 or k141_23_9 or k141_88_88 | -
Fatty acid  CoA ligase  octadecenoate | ATP + CoA + Octadecenoate (n-C18:1) -> AMP + Octadecenoyl-CoA (n-C18:1CoA) + Diphosphate | cytosol | - | k141_122_125 or k141_22_12 or k141_22_59 or k141_23_9 or k141_88_88 | -
Fatty-acid--CoA ligase | ATP + CoA + Vaccenic acid -> AMP + Diphosphate + Vaccenyl coenzyme A | cytosol | - | k141_122_125 or k141_22_12 or k141_23_9 | -
Linoleic acid:CoA ligase (AMP-forming) | ATP + CoA + Linoleic acid (all cis C18:2) n-6 -> AMP + Linoleic coenzyme A + Diphosphate | cytosol | 6.2.1.3 | k141_122_125 or k141_22_12 or k141_22_59 or k141_23_9 or k141_88_88 | -
Fatty-acid--CoA ligase (octanoate) | ATP + CoA + Octanoate (n-C8:0) -> AMP + Octanoyl-CoA (n-C8:0CoA) + Diphosphate | cytosol | 6.2.1.3 | k141_122_125 or k141_22_12 or k141_22_59 or k141_23_9 or k141_5_43 or k141_88_88 | -

Subsystem: Fatty acid activation